Pathway: Metabolic pathways - Corynebacterium uberis (part 3 of 5)
KEGG pathway cuw01100
Organism: Corynebacterium uberis (Prokaryotes > Bacteria > Actinomycetota > Corynebacterium)
Derived from the reference map by orthology, which does not show that the pathway is active here.
Only part of this genome's gene assignments is listed here.

Heme biosynthesis, plants and bacteria, glutamate => heme (module M00121, partly present):
1. L-Glutamate <=> L-Glutamyl-tRNA(Glu). tRNA(Glu) + L-Glutamate + ATP <=> L-Glutamyl-tRNA(Glu) + Diphosphate + AMP (R05578, EC 6.1.1.17). Catalysed by glutamyl-tRNA synthetase: gluQRS (LH390_00700), gltX (LH390_05115).
2. L-Glutamyl-tRNA(Glu) <=> (S)-4-Amino-5-oxopentanoate. Reaction R04109 (LH390_01300), as in step 1 of module M00926.
3. (S)-4-Amino-5-oxopentanoate <=> 5-Aminolevulinate. Reaction R02272 (hemL), as in step 2 of module M00926.
4. 5-Aminolevulinate <=> Porphobilinogen. Reaction R00036 (hemB), as in step 3 of module M00926.
5. Porphobilinogen <=> Hydroxymethylbilane. Reaction R00084 (hemC), as in step 4 of module M00926.
6. Hydroxymethylbilane <=> Uroporphyrinogen III. Reaction R03165 (LH390_01315), as in step 5 of module M00926.
7. Uroporphyrinogen III <=> Coproporphyrinogen III. Reaction R03197 (hemE), as in step 6 of module M00926.
8. Coproporphyrinogen III <=> Protoporphyrinogen IX. Reaction R03220 or R06895.
9. Protoporphyrinogen IX <=> Protoporphyrin. Protoporphyrinogen IX + 3 Oxygen <=> Protoporphyrin + 3 Hydrogen peroxide (R03222, EC 1.3.3.4). Catalysed by protoporphyrinogen/coproporphyrinogen III oxidase: LH390_01345.
10. Protoporphyrin <=> Heme. Protoporphyrin + Fe2+ <=> Heme + 2 H+ (R00310, EC 4.98.1.1). Catalysed by protoporphyrin/coproporphyrin ferrochelatase: LH390_05940.

Riboflavin biosynthesis, plants and bacteria, GTP => riboflavin/FMN/FAD (module M00125, partly present):
1. GTP <=> 2,5-Diamino-6-(5-phospho-D-ribosylamino)pyrimidin-4(3H)-one. GTP + 4 H2O <=> Formate + 2,5-Diamino-6-(5-phospho-D-ribosylamino)pyrimidin-4(3H)-one + 2 Orthophosphate (R00425, EC 3.5.4.25). Catalysed by 3,4-dihydroxy 2-butanone 4-phosphate synthase / GTP cyclohydrolase II: LH390_06155.
2. 2,5-Diamino-6-(5-phospho-D-ribosylamino)pyrimidin-4(3H)-one <=> 5-Amino-6-(5'-phosphoribosylamino)uracil. 2,5-Diamino-6-(5-phospho-D-ribosylamino)pyrimidin-4(3H)-one + H2O <=> 5-Amino-6-(5'-phosphoribosylamino)uracil + Ammonia (R03459, EC 3.5.4.26). Catalysed by diaminohydroxyphosphoribosylaminopyrimidine deaminase / 5-amino-6-(5-phosphoribosylamino)uracil reductase: ribD (LH390_06165).
3. 5-Amino-6-(5'-phosphoribosylamino)uracil <=> 5-Amino-6-(5'-phospho-D-ribitylamino)uracil. 5-Amino-6-(5'-phospho-D-ribitylamino)uracil + NADP+ <=> 5-Amino-6-(5'-phosphoribosylamino)uracil + NADPH + H+ (R03458, EC 1.1.1.193). Catalysed by diaminohydroxyphosphoribosylaminopyrimidine deaminase / 5-amino-6-(5-phosphoribosylamino)uracil reductase: ribD.
4. 5-Amino-6-(5'-phospho-D-ribitylamino)uracil <=> 5-Amino-6-(1-D-ribitylamino)uracil. Reaction R07280.
5. New starting compound: D-Ribulose 5-phosphate <=> L-3,4-Dihydroxybutan-2-one 4-phosphate. D-Ribulose 5-phosphate <=> L-3,4-Dihydroxybutan-2-one 4-phosphate + Formate (R07281, EC 4.1.99.12). Catalysed by 3,4-dihydroxy 2-butanone 4-phosphate synthase / GTP cyclohydrolase II: LH390_06155.
6. 5-Amino-6-(1-D-ribitylamino)uracil + L-3,4-Dihydroxybutan-2-one 4-phosphate <=> 6,7-Dimethyl-8-(D-ribityl)lumazine. 5-Amino-6-(1-D-ribitylamino)uracil + L-3,4-Dihydroxybutan-2-one 4-phosphate <=> 6,7-Dimethyl-8-(D-ribityl)lumazine + 2 H2O + Orthophosphate (R04457, EC 2.5.1.78). Catalysed by 6,7-dimethyl-8-ribityllumazine synthase: ribH (LH390_06150).
7. 6,7-Dimethyl-8-(D-ribityl)lumazine <=> Riboflavin. 2 6,7-Dimethyl-8-(D-ribityl)lumazine <=> Riboflavin + 5-Amino-6-(1-D-ribitylamino)uracil (R00066, EC 2.5.1.9). Catalysed by riboflavin synthase: LH390_06160.
8. Riboflavin <=> FMN. ATP + Riboflavin <=> ADP + FMN (R00549, EC 2.7.1.26). Catalysed by riboflavin kinase / FMN adenylyltransferase: LH390_06855.
9. FMN <=> FAD. ATP + FMN <=> Diphosphate + FAD (R00161, EC 2.7.7.2). Catalysed by riboflavin kinase / FMN adenylyltransferase: LH390_06855.

Reductive citrate cycle (Arnon-Buchanan cycle) (module M00173, partly present):
1. Acetyl-CoA <=> Pyruvate. Reaction R01196 or R10866.
2. Pyruvate <=> Phosphoenolpyruvate. Reaction R00199 or R00206.
3. Phosphoenolpyruvate <=> Oxaloacetate. Orthophosphate + Oxaloacetate <=> H2O + Phosphoenolpyruvate + CO2 (R00345, EC 4.1.1.31). Catalysed by phosphoenolpyruvate carboxylase: ppc (LH390_06105).
  Alternative to steps 2-3: Pyruvate <=> Oxaloacetate. ATP + Pyruvate + HCO3- <=> ADP + Orthophosphate + Oxaloacetate (R00344, EC 6.4.1.1). Catalysed by pyruvate carboxylase: LH390_02645.
4. Oxaloacetate <=> (S)-Malate. Reaction R00342 (LH390_08595), as in step 8 of module M00982.
5. (S)-Malate <=> Fumarate. Reaction R01082 (LH390_03940), as in step 7 of module M00982.
6. Fumarate <=> Succinate. Reaction R02164 (LH390_01145, LH390_01150), as in step 6 of module M00982.
7. Succinate <=> Succinyl-CoA. Reaction R00405.
8. Succinyl-CoA <=> 2-Oxoglutarate. Reaction R01197.
9. 2-Oxoglutarate <=> Isocitrate. Reaction R00267 (LH390_02510), as in step 3 of module M00010.
10. Isocitrate <=> cis-Aconitate. Reaction R01900 (can), as in step 2 of module M00010.
11. cis-Aconitate <=> Citrate. Reaction R01325 (can), as in step 2 of module M00010.
12. Citrate <=> (3S)-Citryl-CoA. Reaction R01322.
13. (3S)-Citryl-CoA <=> Oxaloacetate + Acetyl-CoA. Reaction R00354.

Menaquinone biosynthesis, chorismate (+ polyprenyl-PP) => menaquinol (module M00116, partly present):
1. Chorismate <=> Isochorismate (R01717, EC 5.4.4.2). Catalysed by isochorismate synthase: LH390_01905, LH390_05110.
2. Isochorismate <=> 2-Succinyl-5-enolpyruvyl-6-hydroxy-3-cyclohexene-1-carboxylate. Isochorismate + 2-Oxoglutarate <=> 2-Succinyl-5-enolpyruvyl-6-hydroxy-3-cyclohexene-1-carboxylate + CO2 (R08165, EC 2.2.1.9). Catalysed by 2-succinyl-5-enolpyruvyl-6-hydroxy-3-cyclohexene-1-carboxylate synthase: menD (LH390_01580).
3. 2-Succinyl-5-enolpyruvyl-6-hydroxy-3-cyclohexene-1-carboxylate <=> (1R,6R)-6-Hydroxy-2-succinylcyclohexa-2,4-diene-1-carboxylate. Reaction R08166.
4. (1R,6R)-6-Hydroxy-2-succinylcyclohexa-2,4-diene-1-carboxylate <=> 2-Succinylbenzoate. 2-Succinylbenzoate + H2O <=> (1R,6R)-6-Hydroxy-2-succinylcyclohexa-2,4-diene-1-carboxylate (R04031, EC 4.2.1.113). Catalysed by o-succinylbenzoate synthase: LH390_01545.
5. 2-Succinylbenzoate <=> 2-Succinylbenzoyl-CoA. ATP + 2-Succinylbenzoate + CoA <=> AMP + Diphosphate + 2-Succinylbenzoyl-CoA (R04030, EC 6.2.1.26). Catalysed by o-succinylbenzoate---CoA ligase: menE (LH390_01495).
6. 2-Succinylbenzoyl-CoA <=> 1,4-Dihydroxy-2-naphthoyl-CoA. 2-Succinylbenzoyl-CoA <=> 1,4-Dihydroxy-2-naphthoyl-CoA + H2O (R07263, EC 4.1.3.36). Catalysed by naphthoate synthase: LH390_01540.
7. 1,4-Dihydroxy-2-naphthoyl-CoA <=> 1,4-Dihydroxy-2-naphthoate. Reaction R07262.
8. 1,4-Dihydroxy-2-naphthoate + all-trans-Polyprenyl diphosphate <=> Demethylmenaquinol. all-trans-Polyprenyl diphosphate + 1,4-Dihydroxy-2-naphthoate <=> Demethylmenaquinol + Diphosphate + CO2 (R10757, EC 2.5.1.74). Catalysed by 1,4-dihydroxy-2-naphthoate polyprenyltransferase: LH390_01485.
9. Demethylmenaquinol <=> Menaquinol. Demethylmenaquinol + S-Adenosyl-L-methionine <=> Menaquinol + S-Adenosyl-L-homocysteine (R09736, EC 2.1.1.163). Catalysed by demethylmenaquinone methyltransferase / 2-methoxy-6-polyprenyl-1,4-benzoquinol methylase: LH390_01595.

De novo pyrimidine biosynthesis, glutamine (+ PRPP) => UMP (module M00051, partly present):
1. L-Glutamine <=> Carbamoyl phosphate. 2 ATP + L-Glutamine + HCO3- + H2O <=> 2 ADP + Orthophosphate + L-Glutamate + Carbamoyl phosphate (R00575, EC 6.3.5.5). Catalysed by carbamoyl-phosphate synthase large subunit: carB (LH390_06225); carbamoyl-phosphate synthase small subunit: carA (LH390_06230).
2. Carbamoyl phosphate <=> N-Carbamoyl-L-aspartate. Carbamoyl phosphate + L-Aspartate <=> Orthophosphate + N-Carbamoyl-L-aspartate (R01397, EC 2.1.3.2). Catalysed by aspartate carbamoyltransferase catalytic subunit: LH390_09950.
3. N-Carbamoyl-L-aspartate <=> (S)-Dihydroorotate. (S)-Dihydroorotate + H2O <=> N-Carbamoyl-L-aspartate (R01993, EC 3.5.2.3). Catalysed by dihydroorotase: LH390_09955.
4. (S)-Dihydroorotate <=> Orotate. (S)-Dihydroorotate + Quinone <=> Orotate + Hydroquinone (R01868, EC 1.3.5.2). Catalysed by dihydroorotate dehydrogenase: LH390_05890.
5. Orotate + 5-Phospho-alpha-D-ribose 1-diphosphate <=> Orotidine 5'-phosphate. Orotidine 5'-phosphate + Diphosphate <=> Orotate + 5-Phospho-alpha-D-ribose 1-diphosphate (R01870, EC 2.4.2.10). Catalysed by orotate phosphoribosyltransferase: pyrE (LH390_10460).
6. Orotidine 5'-phosphate <=> UMP. Orotidine 5'-phosphate <=> UMP + CO2 (R00965, EC 4.1.1.23). Catalysed by orotidine-5'-phosphate decarboxylase: pyrF (LH390_06220).

Thiamine biosynthesis, prokaryotes, AIR (+ DXP/glycine) => TMP/TPP (module M00895, partly present):
1. Sulfur-carrier protein <=> Adenylyl-[sulfur-carrier protein]. Reaction R07459.
2. Adenylyl-[sulfur-carrier protein] <=> Thiocarboxy-[sulfur-carrier protein]. Reaction R07461.
3. New starting compound: Glycine <=> Iminoglycine. Glycine + Oxygen <=> Iminoglycine + Hydrogen peroxide (R07463, EC 1.4.3.19). Catalysed by glycine oxidase: thiO (LH390_07135).
4. 1-Deoxy-D-xylulose 5-phosphate + Iminoglycine + Thiocarboxy-[sulfur-carrier protein] <=> 2-[(2R,5Z)-2-Carboxy-4-methylthiazol-5(2H)-ylidene]ethyl phosphate. 1-Deoxy-D-xylulose 5-phosphate + Iminoglycine + Thiocarboxy-[sulfur-carrier protein] <=> 2-[(2R,5Z)-2-Carboxy-4-methylthiazol-5(2H)-ylidene]ethyl phosphate + Sulfur-carrier protein + 2 H2O (R10247, EC 2.8.1.10). Catalysed by thiazole synthase: LH390_07145.
5. 2-[(2R,5Z)-2-Carboxy-4-methylthiazol-5(2H)-ylidene]ethyl phosphate <=> 2-(2-Carboxy-4-methylthiazol-5-yl)ethyl phosphate. Reaction R09977.
6. New starting compound: Aminoimidazole ribotide <=> 4-Amino-2-methyl-5-(phosphooxymethyl)pyrimidine. Aminoimidazole ribotide + S-Adenosyl-L-methionine <=> 4-Amino-2-methyl-5-(phosphooxymethyl)pyrimidine + 5'-Deoxyadenosine + L-Methionine + Formate + CO (R03472, EC 4.1.99.17). Catalysed by phosphomethylpyrimidine synthase: thiC (LH390_07125).
7. 4-Amino-2-methyl-5-(phosphooxymethyl)pyrimidine <=> 4-Amino-5-hydroxymethyl-2-methylpyrimidine diphosphate. ATP + 4-Amino-2-methyl-5-(phosphooxymethyl)pyrimidine <=> ADP + 4-Amino-5-hydroxymethyl-2-methylpyrimidine diphosphate (R04509, EC 2.7.4.7). Catalysed by hydroxymethylpyrimidine kinase / phosphomethylpyrimidine kinase / thiamine-phosphate diphosphorylase: LH390_05670.
8. 4-Amino-5-hydroxymethyl-2-methylpyrimidine diphosphate + 2-(2-Carboxy-4-methylthiazol-5-yl)ethyl phosphate <=> Thiamin monophosphate. 4-Amino-5-hydroxymethyl-2-methylpyrimidine diphosphate + 2-(2-Carboxy-4-methylthiazol-5-yl)ethyl phosphate <=> Thiamin monophosphate + Diphosphate + CO2 (R10712, EC 2.5.1.3). Catalysed by thiamine-phosphate pyrophosphorylase: LH390_07130; hydroxymethylpyrimidine kinase / phosphomethylpyrimidine kinase / thiamine-phosphate diphosphorylase: LH390_05670.
9. Thiamin monophosphate <=> Thiamin diphosphate. ATP + Thiamin monophosphate <=> ADP + Thiamin diphosphate (R00617, EC 2.7.4.16). Catalysed by thiamine-monophosphate kinase: LH390_05190.

C5 isoprenoid biosynthesis, mevalonate pathway (module M00095, partly present):
1. Acetyl-CoA <=> Acetoacetyl-CoA. Reaction R00238.
2. Acetoacetyl-CoA + Acetyl-CoA <=> (S)-3-Hydroxy-3-methylglutaryl-CoA. Reaction R01978.
3. (S)-3-Hydroxy-3-methylglutaryl-CoA <=> (R)-Mevalonate. Reaction R02082.
4. (R)-Mevalonate <=> (R)-5-Phosphomevalonate. ATP + (R)-Mevalonate <=> ADP + (R)-5-Phosphomevalonate (R02245, EC 2.7.1.36). Catalysed by mevalonate kinase: mvk (LH390_03785).
5. (R)-5-Phosphomevalonate <=> (R)-5-Diphosphomevalonate. ATP + (R)-5-Phosphomevalonate <=> ADP + (R)-5-Diphosphomevalonate (R03245, EC 2.7.4.2). Catalysed by phosphomevalonate kinase: LH390_03795.
6. (R)-5-Diphosphomevalonate <=> Isopentenyl diphosphate. ATP + (R)-5-Diphosphomevalonate <=> ADP + Orthophosphate + Isopentenyl diphosphate + CO2 (R01121, EC 4.1.1.33). Catalysed by diphosphomevalonate decarboxylase: mvaD (LH390_03790).
7. Isopentenyl diphosphate <=> Dimethylallyl diphosphate. Reaction R01123 (idi), as in step 8 of module M00096.

Molybdenum cofactor biosynthesis, GTP => molybdenum cofactor (module M00880, partly present):
1. GTP <=> (8S)-3',8-Cyclo-7,8-dihydroguanosine 5'-triphosphate. GTP + S-Adenosyl-L-methionine + Reduced acceptor <=> (8S)-3',8-Cyclo-7,8-dihydroguanosine 5'-triphosphate + 5'-Deoxyadenosine + L-Methionine + Acceptor (R09394, EC 4.1.99.22). Catalysed by GTP 3',8-cyclase: moaA (LH390_04610).
2. (8S)-3',8-Cyclo-7,8-dihydroguanosine 5'-triphosphate <=> Precursor Z. (8S)-3',8-Cyclo-7,8-dihydroguanosine 5'-triphosphate + H2O <=> Precursor Z + Diphosphate (R11372, EC 4.6.1.17). Catalysed by cyclic pyranopterin monophosphate synthase: moaC (LH390_04600).
3. Precursor Z <=> Molybdopterin. Precursor Z + 2 Thiocarboxy-[sulfur-carrier protein] <=> Molybdopterin + 2 Sulfur-carrier protein (R09395, EC 2.8.1.12). Catalysed by molybdopterin synthase catalytic subunit: LH390_04585.
4. Molybdopterin <=> Adenylated molybdopterin. Reaction R09726.
5. Adenylated molybdopterin <=> Molybdoenzyme molybdenum cofactor. Adenylated molybdopterin + Molybdate <=> Molybdoenzyme molybdenum cofactor + AMP + H2O (R09735, EC 2.10.1.1). Catalysed by molybdopterin molybdotransferase: LH390_03360, LH390_04575, LH390_04605.

Adenine ribonucleotide degradation, AMP => Urate (module M00958, partly present):
1. AMP <=> IMP. Reaction R00181.
2. IMP <=> Inosine. IMP + H2O <=> Inosine + Orthophosphate (R01126, EC 3.1.3.5). Catalysed by 5'-nucleotidase: LH390_08005.
3. From the substrate of step 1: AMP <=> Adenosine. AMP + H2O <=> Adenosine + Orthophosphate (R00183, EC 3.1.3.5). Catalysed by 5'-nucleotidase: LH390_08005.
4. Adenosine <=> Inosine. Adenosine + H2O <=> Inosine + Ammonia (R01560, EC 3.5.4.4). Catalysed by purine-nucleoside/S-methyl-5'-thioadenosine phosphorylase / adenosine deaminase: pgeF (LH390_07585).
5. Inosine <=> Hypoxanthine. Inosine + Orthophosphate <=> Hypoxanthine + alpha-D-Ribose 1-phosphate (R01863, EC 2.4.2.1). Catalysed by purine-nucleoside phosphorylase: deoD (LH390_07180); purine-nucleoside/S-methyl-5'-thioadenosine phosphorylase / adenosine deaminase: pgeF.
6. Hypoxanthine <=> Xanthine. Reaction R01768 or R01769.
7. Xanthine <=> Urate. Reaction R02103 or R02107.

Phenylalanine biosynthesis, chorismate => phenylpyruvate => phenylalanine (module M00024, partly present):
1. Chorismate <=> Prephenate (R01715, EC 5.4.99.5). Catalysed by chorismate mutase: LH390_03250.
2. Prephenate <=> Phenylpyruvate. Prephenate <=> Phenylpyruvate + H2O + CO2 (R01373, EC 4.2.1.51). Catalysed by prephenate dehydratase: pheA (LH390_10975).
3. Phenylpyruvate <=> L-Phenylalanine. L-Phenylalanine + 2-Oxoglutarate <=> Phenylpyruvate + L-Glutamate (R00694, EC 2.6.1.9). Catalysed by histidinol-phosphate aminotransferase: hisC, LH390_07350.

Tyrosine biosynthesis, chorismate => HPP => tyrosine (module M00025, partly present):
1. Chorismate <=> Prephenate. Reaction R01715 (LH390_03250), as in step 1 of module M00024.
2. Prephenate <=> 3-(4-Hydroxyphenyl)pyruvate. Prephenate + NAD+ <=> 3-(4-Hydroxyphenyl)pyruvate + CO2 + NADH + H+ (R01728, EC 1.3.1.12). Catalysed by prephenate dehydrogenase: LH390_00650.
3. 3-(4-Hydroxyphenyl)pyruvate <=> L-Tyrosine. L-Tyrosine + 2-Oxoglutarate <=> 3-(4-Hydroxyphenyl)pyruvate + L-Glutamate (R00734, EC 2.6.1.9). Catalysed by histidinol-phosphate aminotransferase: hisC, LH390_07350.

Glucuronate degradation, glucuronate => pyruvate + glyceraldehyde-3P (module M00061, partly present):
1. D-Glucuronate <=> D-Fructuronate (R01482, EC 5.3.1.12). Catalysed by glucuronate isomerase: uxaC (LH390_09140).
2. D-Fructuronate <=> D-Mannonate. D-Mannonate + NAD+ <=> D-Fructuronate + NADH + H+ (R02454, EC 1.1.1.57). Catalysed by fructuronate reductase: LH390_09145.
3. D-Mannonate <=> 2-Dehydro-3-deoxy-D-gluconate. D-Mannonate <=> 2-Dehydro-3-deoxy-D-gluconate + H2O (R05606, EC 4.2.1.8). Catalysed by mannonate dehydratase: LH390_09165.
4. 2-Dehydro-3-deoxy-D-gluconate <=> 2-Dehydro-3-deoxy-6-phospho-D-gluconate. Reaction R01541.
5. 2-Dehydro-3-deoxy-6-phospho-D-gluconate <=> Pyruvate + D-Glyceraldehyde 3-phosphate. Reaction R05605.

Pantothenate biosynthesis, valine/L-aspartate => pantothenate (module M00119, partly present):
1. L-Valine <=> 3-Methyl-2-oxobutanoic acid. Reaction R01214 (LH390_07800), as in step 5 of module M00019.
2. 3-Methyl-2-oxobutanoic acid <=> 2-Dehydropantoate. 5,10-Methylenetetrahydrofolate + 3-Methyl-2-oxobutanoic acid + H2O <=> Tetrahydrofolate + 2-Dehydropantoate (R01226, EC 2.1.2.11). Catalysed by 3-methyl-2-oxobutanoate hydroxymethyltransferase: panB (LH390_08490).
3. 2-Dehydropantoate <=> (R)-Pantoate. Reaction R02472.
4. New starting compound: L-Aspartate <=> beta-Alanine. Reaction R00489.
5. (R)-Pantoate + beta-Alanine <=> Pantothenate. ATP + (R)-Pantoate + beta-Alanine <=> AMP + Diphosphate + Pantothenate (R02473, EC 6.3.2.1). Catalysed by pantoate--beta-alanine ligase: panC (LH390_08495), LH390_10010.

Assimilatory sulfate reduction, sulfate => H2S (module M00176, partly present):
1. Sulfate <=> Adenylyl sulfate. ATP + Sulfate <=> Diphosphate + Adenylyl sulfate (R00529, EC 2.7.7.4). Catalysed by sulfate adenylyltransferase subunit 1: LH390_10590; sulfate adenylyltransferase subunit 2: LH390_10595.
2. Adenylyl sulfate <=> 3'-Phosphoadenylyl sulfate. Reaction R00509.
3. 3'-Phosphoadenylyl sulfate <=> Sulfite. Thioredoxin + 3'-Phosphoadenylyl sulfate <=> Thioredoxin disulfide + Sulfite + Adenosine 3',5'-bisphosphate (R02021, EC 1.8.4.8). Catalysed by phosphoadenosine phosphosulfate reductase: LH390_10600.
4. Sulfite <=> Hydrogen sulfide. Hydrogen sulfide + 6 Oxidized ferredoxin + 3 H2O <=> Sulfite + 6 Reduced ferredoxin + 6 H+ (R00859, EC 1.8.7.1). Catalysed by sulfite reductase (ferredoxin): LH390_10610.

Isoleucine biosynthesis, pyruvate => 2-oxobutanoate (module M00535, partly present):
1. Pyruvate <=> (R)-2-Methylmalate. Reaction R07399.
2. (R)-2-Methylmalate <=> 2-Methylmaleate. (R)-2-Methylmalate <=> 2-Methylmaleate + H2O (R03896, EC 4.2.1.35). Catalysed by 3-isopropylmalate/(R)-2-methylmalate dehydratase large subunit: leuC; 3-isopropylmalate/(R)-2-methylmalate dehydratase small subunit: leuD.
3. 2-Methylmaleate <=> D-erythro-3-Methylmalate. 2-Methylmaleate + H2O <=> D-erythro-3-Methylmalate (R03898, EC 4.2.1.35). Catalysed by 3-isopropylmalate/(R)-2-methylmalate dehydratase large subunit: leuC; 3-isopropylmalate/(R)-2-methylmalate dehydratase small subunit: leuD.
4. D-erythro-3-Methylmalate <=> 2-Oxobutanoate. 2-Oxobutanoate + CO2 + NADH + H+ <=> D-erythro-3-Methylmalate + NAD+ (R00994, EC 1.1.1.85). Catalysed by 3-isopropylmalate dehydrogenase: LH390_05085.

Thiamine salvage pathway, HMP/HET => TMP (module M00899, partly present):
1. 5-(2-Hydroxyethyl)-4-methylthiazole <=> 4-Methyl-5-(2-phosphooxyethyl)thiazole. Reaction R04448.
2. New starting compound: 4-Amino-5-hydroxymethyl-2-methylpyrimidine <=> 4-Amino-2-methyl-5-(phosphooxymethyl)pyrimidine. ATP + 4-Amino-5-hydroxymethyl-2-methylpyrimidine <=> ADP + 4-Amino-2-methyl-5-(phosphooxymethyl)pyrimidine (R03471, EC 2.7.1.49). Catalysed by hydroxymethylpyrimidine kinase / phosphomethylpyrimidine kinase / thiamine-phosphate diphosphorylase: LH390_05670.
3. 4-Amino-2-methyl-5-(phosphooxymethyl)pyrimidine <=> 4-Amino-5-hydroxymethyl-2-methylpyrimidine diphosphate. Reaction R04509 (LH390_05670), as in step 7 of module M00895.
4. 4-Amino-5-hydroxymethyl-2-methylpyrimidine diphosphate + 4-Methyl-5-(2-phosphooxyethyl)thiazole <=> Thiamin monophosphate. 4-Amino-5-hydroxymethyl-2-methylpyrimidine diphosphate + 4-Methyl-5-(2-phosphooxyethyl)thiazole <=> Diphosphate + Thiamin monophosphate (R03223, EC 2.5.1.3). Catalysed by thiamine-phosphate pyrophosphorylase: LH390_07130; hydroxymethylpyrimidine kinase / phosphomethylpyrimidine kinase / thiamine-phosphate diphosphorylase: LH390_05670.

Serine biosynthesis, glycerate-3P => serine (module M00020, partly present):
1. 3-Phospho-D-glycerate <=> 3-Phosphonooxypyruvate. 3-Phospho-D-glycerate + NAD+ <=> 3-Phosphonooxypyruvate + NADH + H+ (R01513, EC 1.1.1.95). Catalysed by D-3-phosphoglycerate dehydrogenase / 2-oxoglutarate reductase: serA (LH390_05075).
2. 3-Phosphonooxypyruvate <=> O-Phospho-L-serine. O-Phospho-L-serine + 2-Oxoglutarate <=> 3-Phosphonooxypyruvate + L-Glutamate (R04173, EC 2.6.1.52). Catalysed by phosphoserine aminotransferase: serC (LH390_03170).
3. O-Phospho-L-serine <=> L-Serine. Reaction R00582.

Methionine degradation (module M00035, partly present):
1. L-Methionine <=> S-Adenosyl-L-methionine. Orthophosphate + Diphosphate + S-Adenosyl-L-methionine <=> ATP + L-Methionine + H2O (R00177, EC 2.5.1.6). Catalysed by S-adenosylmethionine synthetase: metK (LH390_06195).
2. S-Adenosyl-L-methionine <=> S-Adenosyl-L-homocysteine. Reaction R04858.
3. S-Adenosyl-L-homocysteine <=> L-Homocysteine. S-Adenosyl-L-homocysteine + H2O <=> Adenosine + L-Homocysteine (R00192, EC 3.13.2.1). Catalysed by adenosylhomocysteinase: ahcY (LH390_02785).
4. L-Serine + L-Homocysteine <=> L-Cystathionine. Reaction R01290.

Acylglycerol degradation (module M00098, partly present):
1. Triacylglycerol <=> 1,2-Diacyl-sn-glycerol. Triacylglycerol + H2O <=> 1,2-Diacyl-sn-glycerol + Fatty acid (R02250, EC 3.1.1.3). Catalysed by triacylglycerol lipase: LH390_05755.
2. 1,2-Diacyl-sn-glycerol <=> 1-Acylglycerol. 1,2-Diacyl-sn-glycerol + H2O <=> 1-Acylglycerol + Fatty acid (R02687, EC 3.1.1.3). Catalysed by triacylglycerol lipase: LH390_05755.
3. 1-Acylglycerol <=> Glycerol. Reaction R01351.

Guanine ribonucleotide degradation, GMP => Urate (module M00959, partly present):
1. GMP <=> Guanosine. GMP + H2O <=> Guanosine + Orthophosphate (R01227, EC 3.1.3.5). Catalysed by 5'-nucleotidase: LH390_08005.
2. Guanosine <=> Guanine. Guanosine + Orthophosphate <=> Guanine + alpha-D-Ribose 1-phosphate (R02147, EC 2.4.2.1). Catalysed by purine-nucleoside phosphorylase: deoD; purine-nucleoside/S-methyl-5'-thioadenosine phosphorylase / adenosine deaminase: pgeF.
3. Guanine <=> Xanthine. Reaction R01676.
4. Xanthine <=> Urate. Reaction R02103 or R02107.

Further reactions:
  Acetyl-CoA <=> Malonyl-CoA. ATP + Acetyl-CoA + HCO3- <=> ADP + Orthophosphate + Malonyl-CoA (R00742, EC 6.4.1.2). Catalysed by acetyl-CoA/propionyl-CoA/long-chain acyl-CoA carboxylase, biotin carboxylase, biotin carboxyl carrier protein: LH390_02650, LH390_03555.
  Propanoyl-CoA <=> (S)-Methylmalonyl-CoA. ATP + Propanoyl-CoA + HCO3- <=> ADP + Orthophosphate + (S)-Methylmalonyl-CoA (R01859, EC 6.4.1.3). Catalysed by propionyl-CoA carboxylase beta subunit: LH390_02685; acetyl-CoA/propionyl-CoA/long-chain acyl-CoA carboxylase, biotin carboxylase, biotin carboxyl carrier protein: LH390_02650, LH390_03555.
  2-Oxoglutarate <=> L-Glutamate. L-Glutamate + NADP+ + H2O <=> 2-Oxoglutarate + Ammonia + NADPH + H+ (R00248, EC 1.4.1.4). Catalysed by glutamate dehydrogenase (NADP+): gdhA (LH390_07270).
  D-Erythrose 4-phosphate + Glycerone phosphate <=> Sedoheptulose 1,7-bisphosphate. Sedoheptulose 1,7-bisphosphate <=> Glycerone phosphate + D-Erythrose 4-phosphate (R01829, EC 4.1.2.13). Catalysed by fructose-bisphosphate aldolase, class II: fbaA.
  S-Adenosylmethioninamine <=> 5'-Methylthioadenosine. S-Adenosylmethioninamine + Putrescine <=> 5'-Methylthioadenosine + Spermidine (R01920, EC 2.5.1.16). Catalysed by spermidine synthase: LH390_10100.
  5'-Methylthioadenosine <=> 5-Methylthio-D-ribose. 5'-Methylthioadenosine + H2O <=> Adenine + 5-Methylthio-D-ribose (R01401, EC 3.2.2.9). Catalysed by adenosylhomocysteine nucleosidase: LH390_10565.
  5'-Methylthioadenosine <=> S-Methyl-5-thio-D-ribose 1-phosphate. 5'-Methylthioadenosine + Orthophosphate <=> Adenine + S-Methyl-5-thio-D-ribose 1-phosphate (R01402, EC 2.4.2.28). Catalysed by purine-nucleoside/S-methyl-5'-thioadenosine phosphorylase / adenosine deaminase: pgeF.
  Uroporphyrinogen III <=> Precorrin 2. 2 S-Adenosyl-L-methionine + Uroporphyrinogen III <=> 2 S-Adenosyl-L-homocysteine + Precorrin 2 (R03194, EC 2.1.1.107). Catalysed by uroporphyrin-III C-methyltransferase: cobA (LH390_06965); uroporphyrinogen III methyltransferase / synthase: LH390_01315.
  Sirohydrochlorin <=> Cobalt-sirohydrochlorin. Sirohydrochlorin + Cobalt ion <=> Cobalt-sirohydrochlorin + 2 H+ (R05807, EC 4.99.1.3). Catalysed by sirohydrochlorin cobaltochelatase: LH390_10585.
  Dolichyl phosphate D-mannose + [Protein]-L-serine <=> (Man)1 (Ser/Thr)1. Dolichyl phosphate D-mannose + [Protein]-L-serine <=> Dolichyl phosphate + G13027 (R07620, EC 2.4.1.109). Catalysed by dolichyl-phosphate-mannose-protein mannosyltransferase: LH390_03405.
  5-Oxopentanoate <=> Glutarate. 5-Oxopentanoate + NAD+ + H2O <=> Glutarate + NADH + H+ (R02401, EC 1.2.1.20). Catalysed by succinate-semialdehyde dehydrogenase / glutarate-semialdehyde dehydrogenase: LH390_00225, LH390_02715, LH390_08680.
  Glutaryl-CoA <=> Crotonoyl-CoA. Glutaryl-CoA + Electron-transferring flavoprotein <=> Crotonoyl-CoA + Reduced electron-transferring flavoprotein + CO2 (R02488, EC 1.3.8.6). Catalysed by glutaryl-CoA dehydrogenase: LH390_08875.
  D-Glycerate <=> 2-Phospho-D-glycerate. D-Glycerate + ATP <=> 2-Phospho-D-glycerate + ADP (R08572, EC 2.7.1.165). Catalysed by glycerate 2-kinase: LH390_07275.
  2-Methoxy-6-all-trans-polyprenyl-1,4-benzoquinol <=> 5-Methoxy-2-methyl-3-(all-trans-polyprenyl)benzene-1,4-diol. S-Adenosyl-L-methionine + 2-Methoxy-6-all-trans-polyprenyl-1,4-benzoquinol <=> S-Adenosyl-L-homocysteine + 5-Methoxy-2-methyl-3-(all-trans-polyprenyl)benzene-1,4-diol (R09737, EC 2.1.1.201). Catalysed by demethylmenaquinone methyltransferase / 2-methoxy-6-polyprenyl-1,4-benzoquinol methylase: LH390_01595.
  UDP-glucose <=> UDP-glucuronate. UDP-glucose + H2O + 2 NAD+ <=> UDP-glucuronate + 2 NADH + 2 H+ (R00286, EC 1.1.1.22). Catalysed by UDPglucose 6-dehydrogenase: LH390_10675.
  beta-D-Glucuronoside <=> D-Glucuronate. H2O + beta-D-Glucuronoside <=> D-Glucuronate + Alcohol (R01478, EC 3.2.1.31). Catalysed by beta-glucuronidase: uidA (LH390_09150).
  D-Xylulose <=> D-Xylulose 5-phosphate. ATP + D-Xylulose <=> ADP + D-Xylulose 5-phosphate (R01639, EC 2.7.1.17). Catalysed by xylulokinase: xylB (LH390_07480).
  Dimethylbenzimidazole <=> N1-(5-Phospho-alpha-D-ribosyl)-5,6-dimethylbenzimidazole. Nicotinate D-ribonucleotide + Dimethylbenzimidazole <=> Nicotinate + N1-(5-Phospho-alpha-D-ribosyl)-5,6-dimethylbenzimidazole + H+ (R04148, EC 2.4.2.21). Catalysed by nicotinate-nucleotide--dimethylbenzimidazole phosphoribosyltransferase: LH390_07795.
  N1-(5-Phospho-alpha-D-ribosyl)-5,6-dimethylbenzimidazole <=> alpha-Ribazole. N1-(5-Phospho-alpha-D-ribosyl)-5,6-dimethylbenzimidazole + H2O <=> alpha-Ribazole + Orthophosphate (R04594, EC 3.1.3.73). Catalysed by ribonuclease H / adenosylcobalamin/alpha-ribazole phosphatase: LH390_07955.
  (GlcA)2 (GlcNAc)1 (S)1 <=> (GlcA)1 (GlcNAc)1 (S)1. G13040 + H2O <=> G09660 + D-Glucuronate (R07818, EC 3.2.1.31). Catalysed by beta-glucuronidase: uidA.
  (3S)-3-Hydroxyadipyl-CoA <=> 3-Oxoadipyl-CoA. (3S)-3-Hydroxyadipyl-CoA + NAD+ <=> 3-Oxoadipyl-CoA + NADH + H+ (R06941, EC 1.1.1.157). Catalysed by 3-hydroxybutyryl-CoA dehydrogenase: LH390_01390, LH390_01470, LH390_07190.
  Nicotinate D-ribonucleotide <=> Deamino-NAD+. ATP + Nicotinate D-ribonucleotide <=> Diphosphate + Deamino-NAD+ (R03005, EC 2.7.7.18). Catalysed by nicotinate-nucleotide adenylyltransferase: nadD (LH390_08460).
  Deamino-NAD+ <=> NAD+. ATP + Deamino-NAD+ + Ammonia <=> AMP + Diphosphate + NAD+ (R00189, EC 6.3.1.5). Catalysed by NAD+ synthase: nadE (LH390_09340).
  L-Leucine <=> 4-Methyl-2-oxopentanoate. L-Leucine + 2-Oxoglutarate <=> 4-Methyl-2-oxopentanoate + L-Glutamate (R01090, EC 2.6.1.42). Catalysed by branched-chain amino acid aminotransferase: LH390_07800.
  Pyruvate <=> L-Alanine. L-Alanine + 2-Oxoglutarate <=> Pyruvate + L-Glutamate (R00258, EC 2.6.1.2). Catalysed by alanine-synthesizing transaminase: LH390_10660.
  Indoleglycerol phosphate <=> Indole. Indoleglycerol phosphate <=> Indole + D-Glyceraldehyde 3-phosphate (R02340, EC 4.2.1.20). Catalysed by tryptophan synthase alpha chain: trpA; tryptophan synthase beta chain: trpB.
  D-Glucose 1-phosphate <=> UDP-glucose. UTP + D-Glucose 1-phosphate <=> Diphosphate + UDP-glucose (R00289, EC 2.7.7.9). Catalysed by UTP--glucose-1-phosphate uridylyltransferase: LH390_03355.
  5,10-Methylenetetrahydrofolate <=> 5-Methyltetrahydrofolate. 5-Methyltetrahydrofolate + NAD+ <=> 5,10-Methylenetetrahydrofolate + NADH + H+ (R07168, EC 1.5.1.54). Catalysed by methylenetetrahydrofolate reductase (NADH): LH390_05990.
  2-Oxo-3-hydroxy-4-phosphobutanoate <=> O-Phospho-4-hydroxy-L-threonine. O-Phospho-4-hydroxy-L-threonine + 2-Oxoglutarate <=> 2-Oxo-3-hydroxy-4-phosphobutanoate + L-Glutamate (R05085, EC 2.6.1.52). Catalysed by phosphoserine aminotransferase: serC.
